Base excision repair - Staphylococcus aureus subsp. aureus 11819-97 (CA-MRSA)
KEGG pathway suz03410
Organism: Staphylococcus aureus subsp. aureus 11819-97 (CA-MRSA) (Prokaryotes > Bacteria > Bacilli > Staphylococcus)
Genes are placed on KEGG's reference pathway by orthology. The organism may not use every step.
Class: Genetic Information Processing > Replication and repair

Genes:
- nth (MS7_1408): endonuclease III [K10773; EC 3.2.2.-, 4.2.99.18]
- ung (MS7_0570): uracil-DNA glycosylase [K03648; EC 3.2.2.27]
- mutY (MS7_1903): A/G-specific adenine glycosylase [K03575; EC 3.2.2.31]
- MS7_2362: DNA-3-methyladenine glycosylase family protein [K03652; EC 3.2.2.21]
- mutM (MS7_1696): formamidopyrimidine-DNA glycosylase [K10563; EC 3.2.2.23, 4.2.99.18]
- tag (MS7_1672): DNA-3-methyladenine glycosylase 1 [K01246; EC 3.2.2.20]
- nfo (MS7_1574): putative endonuclease 4 [K01151; EC 3.1.21.2]
- polA (MS7_1697): DNA polymerase I [K02335; EC 2.7.7.7]
- recJ (MS7_1651): single-stranded-DNA-specific exonuclease RecJ [K07462; EC 3.1.-.-]
- ligA (MS7_1939): DNA ligase, NAD-dependent [K01972; EC 6.5.1.2]
